One subsystem of bsubtilis (hollowjellyfish0405/GEM-Analysis-gapseq-AlphaGEM-Zebrafish), a genome-scale metabolic model of an organism or community that the file does not name: 5 reactions and 2 genes.

- NAD + D-mannitol-1-phosphate <=> H+ + NADH + D-fructose-6-phosphate in the cytosol. D-Mannitol-1-phosphate:NAD+ 5-oxidoreductase (EC 1.1.1.17), encoded by sp_P42957_P42957.
- ATP + D-Fructose => H+ + ADP + D-fructose-6-phosphate in the cytosol. ATP:D-fructose 6-phosphotransferase (EC 2.7.1.4), encoded by sp_O05510_O05510.
- ATP + D-Fructose => H+ + ADP + 6-O-phosphonato-beta-D-fructofuranose in the cytosol. ATP:D-fructose 6-phosphotransferase (EC 2.7.1.4), encoded by sp_O05510_O05510.
- NAD + D-mannitol-1-phosphate <=> H+ + NADH + 6-O-phosphonato-beta-D-fructofuranose in the cytosol. D-Mannitol-1-phosphate:NAD+ 5-oxidoreductase (EC 1.1.1.17), encoded by sp_P42957_P42957.
- ATP + FRUCTOSE => H+ + ADP + 6-O-phosphonato-beta-D-fructofuranose in the cytosol. ATP:D-fructose 6-phosphotransferase (EC 2.7.1.4), encoded by sp_O05510_O05510.

Subsystem: mannitol cycle